Acyl-CoA hydrolysis in Homo sapiens
Subsystem of blankName (saracardoso/Metabolic_Models), a genome-scale metabolic model of Homo sapiens. It holds 62 reactions and 8 genes.

1. MAR00154, EC 3.1.2.2
   H2O + propanoyl-CoA => CoA + H+ + propanoate  (cytosol)
   Genes: ACOT7 or ACOT2 or ACOT9 or BAAT or ACOT4 or ACOT1 or ACOT6
   Evidence: PMID 11013297, 11013297
   Rhea 40104, 40103

2. MAR00189, EC 3.1.2.2
   H2O + lauroyl-CoA => CoA + H+ + lauric acid  (cytosol)
   Genes: ACOT7 or ACOT2 or BAAT or ACOT4 or ACOT1 or ACOT6 Closed in the default model.

3. MAR00193, EC 3.1.2.2
   H2O + tridecanoyl-CoA => CoA + H+ + tridecylic acid  (cytosol)
   Genes: ACOT7 or ACOT2 or BAAT or ACOT4 or ACOT1 or ACOT6 Closed in the default model.

4. MAR00197, EC 3.1.2.2
   H2O + myristoyl-CoA => CoA + H+ + myristic acid  (cytosol)
   Genes: ACOT7 or ACOT2 or BAAT or ACOT4 or ACOT1 or ACOT6 Closed in the default model.

5. MAR00201, EC 3.1.2.2
   (9E)-tetradecenoyl-CoA + H2O => (9E)-tetradecenoic acid + CoA + H+  (cytosol)
   Genes: ACOT7 or ACOT2 or BAAT or ACOT4 or ACOT1 or ACOT6 Closed in the default model.

6. MAR00206, EC 3.1.2.2
   (7Z)-tetradecenoyl-CoA + H2O => (7Z)-tetradecenoic acid + CoA + H+  (cytosol)
   Genes: ACOT7 or ACOT2 or BAAT or ACOT4 or ACOT1 or ACOT6 Closed in the default model.

7. MAR00210, EC 3.1.2.2
   5-tetradecenoyl-CoA + H2O => CoA + H+ + physeteric acid  (cytosol)
   Genes: ACOT7 or ACOT2 or BAAT or ACOT4 or ACOT1 or ACOT6 Closed in the default model.

8. MAR00214, EC 3.1.2.2
   H2O + pentadecanoyl-CoA => CoA + H+ + pentadecylic acid  (cytosol)
   Genes: ACOT7 or ACOT2 or BAAT or ACOT4 or ACOT1 or ACOT6 Closed in the default model.

9. MAR00223, EC 3.1.2.2
   H2O + palmitoyl-CoA => CoA + H+ + palmitate  (cytosol)
   Genes: ACOT7 or ACOT2 or BAAT or ACOT4 or ACOT1 or ACOT6
   KEGG R01274 Closed in the default model.

10. MAR00230, EC 3.1.2.2
   H2O + palmitoleoyl-CoA => CoA + H+ + palmitolate  (cytosol)
   Genes: ACOT7 or ACOT2 or BAAT or ACOT4 or ACOT1 or ACOT6

11. MAR00234, EC 3.1.2.2
   7-hexadecenoyl-CoA + H2O => 7-palmitoleic acid + CoA + H+  (cytosol)
   Genes: ACOT7 or ACOT2 or BAAT or ACOT4 or ACOT1 or ACOT6 Closed in the default model.

12. MAR00238, EC 3.1.2.2
   H2O + heptadecanoyl-CoA => CoA + H+ + margaric acid  (cytosol)
   Genes: ACOT7 or ACOT2 or BAAT or ACOT4 or ACOT1 or ACOT6 Closed in the default model.

13. MAR00242, EC 3.1.2.2
   (10Z)-heptadecenoyl-CoA + H2O => (10Z)-heptadecenoic acid + CoA + H+  (cytosol)
   Genes: ACOT7 or ACOT2 or BAAT or ACOT4 or ACOT1 or ACOT6 Closed in the default model.

14. MAR00246, EC 3.1.2.2
   9-heptadecenoyl-CoA + H2O => 9-heptadecylenic acid + CoA + H+  (cytosol)
   Genes: ACOT7 or ACOT2 or BAAT or ACOT4 or ACOT1 or ACOT6 Closed in the default model.

15. MAR00250, EC 3.1.2.2
   H2O + stearoyl-CoA => CoA + H+ + stearate  (cytosol)
   Genes: ACOT7 or ACOT2 or BAAT or ACOT4 or ACOT1 or ACOT6
   Evidence: PMID 10092594, 9153233, 16103133, 16940157, 16103133, 16940157, 10578051, 16103133, 16940157, 16103133, 16940157, 16103133, 16940157, 16940157
   KEGG R08174; MetaNetX MNXR99133 Closed in the default model.

16. MAR00256, EC 3.1.2.2
   (13Z)-octadecenoyl-CoA + H2O => (13Z)-octadecenoic acid + CoA + H+  (cytosol)
   Genes: ACOT7 or ACOT2 or BAAT or ACOT4 or ACOT1 or ACOT6 Closed in the default model.

17. MAR00260, EC 3.1.2.2
   cis-vaccenoyl-CoA + H2O => cis-vaccenic acid + CoA + H+  (cytosol)
   Genes: ACOT7 or ACOT2 or BAAT or ACOT4 or ACOT1 or ACOT6 Closed in the default model.

18. MAR00264, EC 3.1.2.2
   H2O + oleoyl-CoA => CoA + H+ + oleate  (cytosol)
   Genes: ACOT7 or ACOT2 or BAAT or ACOT4 or ACOT1 or ACOT6
   MetaNetX MNXR99134

19. MAR00268, EC 3.1.2.2
   (9E)-octadecenoyl-CoA + H2O => CoA + elaidate + H+  (cytosol)
   Genes: ACOT7 or ACOT2 or BAAT or ACOT4 or ACOT1 or ACOT6 Closed in the default model.

20. MAR00272, EC 3.1.2.2
   (7Z)-octadecenoyl-CoA + H2O => (7Z)-octadecenoic acid + CoA + H+  (cytosol)
   Genes: ACOT7 or ACOT2 or BAAT or ACOT4 or ACOT1 or ACOT6 Closed in the default model.

21. MAR00276, EC 3.1.2.2
   (6Z,9Z)-octadecadienoyl-CoA + H2O => (6Z,9Z)-octadecadienoic acid + CoA + H+  (cytosol)
   Genes: ACOT7 or ACOT2 or BAAT or ACOT4 or ACOT1 or ACOT6 Closed in the default model.

22. MAR00280, EC 3.1.2.2
   H2O + nonadecanoyl-CoA => CoA + H+ + nonadecylic acid  (cytosol)
   Genes: ACOT7 or ACOT2 or BAAT or ACOT4 or ACOT1 or ACOT6 Closed in the default model.

23. MAR00284, EC 3.1.2.2
   eicosanoyl-CoA + H2O => CoA + eicosanoate + H+  (cytosol)
   Genes: ACOT7 or ACOT2 or BAAT or ACOT4 or ACOT1 or ACOT6
   Evidence: PMID 10092594, 9153233, 16103133, 16940157, 16103133, 16940157, 10578051, 16103133, 16940157, 16103133, 16940157, 16103133, 16940157, 16940157
   Rhea 40148, 40147; KEGG R08175; MetaNetX MNXR103462 Closed in the default model.

24. MAR00290, EC 3.1.2.2
   (13Z)-eicosenoyl-CoA + H2O => (13Z)-eicosenoic acid + CoA + H+  (cytosol)
   Genes: ACOT7 or ACOT2 or BAAT or ACOT4 or ACOT1 or ACOT6 Closed in the default model.

25. MAR00294, EC 3.1.2.2
   (11Z)-eicosenoyl-CoA + H2O => cis-gondoic acid + CoA + H+  (cytosol)
   Genes: ACOT7 or ACOT2 or BAAT or ACOT4 or ACOT1 or ACOT6
   KEGG R08186; MetaNetX MNXR103844 Closed in the default model.

26. MAR00298, EC 3.1.2.2
   9-eicosenoyl-CoA + H2O => 9-eicosenoic acid + CoA + H+  (cytosol)
   Genes: ACOT7 or ACOT2 or BAAT or ACOT4 or ACOT1 or ACOT6 Closed in the default model.

27. MAR00302, EC 3.1.2.2
   (8Z,11Z)-eicosadienoyl-CoA + H2O => 8,11-eicosadienoic acid + CoA + H+  (cytosol)
   Genes: ACOT7 or ACOT2 or BAAT or ACOT4 or ACOT1 or ACOT6 Closed in the default model.

28. MAR00306, EC 3.1.2.2
   (5Z,8Z,11Z)-eicosatrienoyl-CoA + H2O => CoA + H+ + mead acid  (cytosol)
   Genes: ACOT7 or ACOT2 or BAAT or ACOT4 or ACOT1 or ACOT6 Closed in the default model.

29. MAR00310, EC 3.1.2.2
   H2O + heneicosanoyl-CoA => CoA + H+ + henicosanoic acid  (cytosol)
   Genes: ACOT7 or ACOT2 or BAAT or ACOT4 or ACOT1 or ACOT6 Closed in the default model.

30. MAR00314, EC 3.1.2.2
   docosanoyl-CoA + H2O => behenic acid + CoA + H+  (cytosol)
   Genes: ACOT7 or ACOT2 or BAAT or ACOT4 or ACOT1 or ACOT6
   Evidence: PMID 10092594, 9153233, 16103133, 16940157, 16103133, 16940157, 10578051, 16103133, 16940157, 16103133, 16940157, 16103133, 16940157, 16940157
   KEGG R08184; MetaNetX MNXR103463 Closed in the default model.

31. MAR00320, EC 3.1.2.2
   (13Z)-docosenoyl-CoA + H2O => cis-erucic acid + CoA + H+  (cytosol)
   Genes: ACOT7 or ACOT2 or BAAT or ACOT4 or ACOT1 or ACOT6
   KEGG R08187; MetaNetX MNXR103845 Closed in the default model.

32. MAR00324, EC 3.1.2.2
   (11Z)-docosenoyl-CoA + H2O => cis-cetoleic acid + CoA + H+  (cytosol)
   Genes: ACOT7 or ACOT2 or BAAT or ACOT4 or ACOT1 or ACOT6 Closed in the default model.

33. MAR00328, EC 3.1.2.2
   H2O + tricosanoyl-CoA => CoA + H+ + tricosanoic acid  (cytosol)
   Genes: ACOT7 or ACOT2 or BAAT or ACOT4 or ACOT1 or ACOT6 Closed in the default model.

34. MAR00332, EC 3.1.2.2
   H2O + tetracosanoyl-CoA => CoA + H+ + lignocerate  (cytosol)
   Genes: ACOT7 or ACOT2 or BAAT or ACOT4 or ACOT1 or ACOT6
   Evidence: PMID 10092594, 9153233, 16103133, 16940157, 16103133, 16940157, 10578051, 16103133, 16940157, 16103133, 16940157, 16103133, 16940157, 16940157
   KEGG R08185; MetaNetX MNXR103464, MNXR111757 Closed in the default model.

35. MAR00338, EC 3.1.2.2
   (15Z)-tetracosenoyl-CoA + H2O => CoA + H+ + nervonic acid  (cytosol)
   Genes: ACOT7 or ACOT2 or BAAT or ACOT4 or ACOT1 or ACOT6
   KEGG R08188; MetaNetX MNXR103843 Closed in the default model.

36. MAR00342, EC 3.1.2.2
   H2O + hexacosanoyl-CoA => cerotic acid + CoA + H+  (cytosol)
   Genes: ACOT7 or ACOT2 or BAAT or ACOT4 or ACOT1 or ACOT6 Closed in the default model.

37. MAR00346, EC 3.1.2.2
   H2O + hexacosenoyl-CoA => CoA + H+ + ximenic acid  (cytosol)
   Genes: ACOT7 or ACOT2 or BAAT or ACOT4 or ACOT1 or ACOT6 Closed in the default model.

38. MAR00350, EC 3.1.2.2
   H2O + linolenoyl-CoA => CoA + H+ + linolenate  (cytosol)
   Genes: ACOT7 or ACOT2 or BAAT or ACOT4 or ACOT1 or ACOT6
   KEGG R08178 Closed in the default model.

39. MAR00354, EC 3.1.2.2
   (6Z,9Z,12Z,15Z)-octadecatetraenoyl-CoA + H2O => CoA + H+ + stearidonic acid  (cytosol)
   Genes: ACOT7 or ACOT2 or BAAT or ACOT4 or ACOT1 or ACOT6 Closed in the default model.

40. MAR00358, EC 3.1.2.2
   (8Z,11Z,14Z,17Z)-eicosatetraenoyl-CoA + H2O => CoA + H+ + omega-3-arachidonic acid  (cytosol)
   Genes: ACOT7 or ACOT2 or BAAT or ACOT4 or ACOT1 or ACOT6 Closed in the default model.

41. MAR00362, EC 3.1.2.2
   (5Z,8Z,11Z,14Z,17Z)-eicosapentaenoyl-CoA + H2O => CoA + EPA + H+  (cytosol)
   Genes: ACOT7 or ACOT2 or BAAT or ACOT4 or ACOT1 or ACOT6
   KEGG R08179 Closed in the default model.

42. MAR00366, EC 3.1.2.2
   (7Z,10Z,13Z,16Z,19Z)-docosapentaenoyl-CoA + H2O => CoA + DPA + H+  (cytosol)
   Genes: ACOT7 or ACOT2 or BAAT or ACOT4 or ACOT1 or ACOT6
   KEGG R08189 Closed in the default model.

43. MAR00370, EC 3.1.2.2
   (9Z,12Z,15Z,18Z,21Z)-tetracosapentaenoyl-CoA + H2O => (9Z,12Z,15Z,18Z,21Z)-TPA + CoA + H+  (cytosol)
   Genes: ACOT7 or ACOT2 or BAAT or ACOT4 or ACOT1 or ACOT6 Closed in the default model.

44. MAR00374, EC 3.1.2.2
   (6Z,9Z,12Z,15Z,18Z,21Z)-tetracosahexaenoyl-CoA + H2O => (6Z,9Z,12Z,15Z,18Z,21Z)-THA + CoA + H+  (cytosol)
   Genes: ACOT7 or ACOT2 or BAAT or ACOT4 or ACOT1 or ACOT6 Closed in the default model.

45. MAR00378, EC 3.1.2.2
   (4Z,7Z,10Z,13Z,16Z,19Z)-docosahexaenoyl-CoA + H2O => CoA + DHA + H+  (cytosol)
   Genes: ACOT7 or ACOT2 or BAAT or ACOT4 or ACOT1 or ACOT6
   KEGG R08180

46. MAR00382, EC 3.1.2.2
   (11Z,14Z,17Z)-eicosatrienoyl-CoA + H2O => (11Z,14Z,17Z)-eicosatrienoic acid + CoA + H+  (cytosol)
   Genes: ACOT7 or ACOT2 or BAAT or ACOT4 or ACOT1 or ACOT6
   KEGG R08192 Closed in the default model.

47. MAR00386, EC 3.1.2.2
   13,16,19-docosatrienoyl-CoA + H2O => 13,16,19-docosatrienoic acid + CoA + H+  (cytosol)
   Genes: ACOT7 or ACOT2 or BAAT or ACOT4 or ACOT1 or ACOT6 Closed in the default model.

48. MAR00390, EC 3.1.2.2
   10,13,16,19-docosatetraenoyl-CoA + H2O => 10,13,16,19-docosatetraenoic acid + CoA + H+  (cytosol)
   Genes: ACOT7 or ACOT2 or BAAT or ACOT4 or ACOT1 or ACOT6 Closed in the default model.

49. MAR00394, EC 3.1.2.2
   12,15,18,21-tetracosatetraenoyl-CoA + H2O => 12,15,18,21-tetracosatetraenoic acid + CoA + H+  (cytosol)
   Genes: ACOT7 or ACOT2 or BAAT or ACOT4 or ACOT1 or ACOT6 Closed in the default model.

50. MAR00398, EC 3.1.2.2
   H2O + linoleoyl-CoA => CoA + H+ + linoleate  (cytosol)
   Genes: ACOT7 or ACOT2 or BAAT or ACOT4 or ACOT1 or ACOT6
   KEGG R08177 Closed in the default model.

51. MAR00402, EC 3.1.2.2
   gamma-linolenoyl-CoA + H2O => CoA + gamma-linolenate + H+  (cytosol)
   Genes: ACOT7 or ACOT2 or BAAT or ACOT4 or ACOT1 or ACOT6
   KEGG R08181

52. MAR00406, EC 3.1.2.2
   dihomo-gamma-linolenoyl-CoA + H2O => CoA + dihomo-gamma-linolenate + H+  (cytosol)
   Genes: ACOT7 or ACOT2 or BAAT or ACOT4 or ACOT1 or ACOT6
   KEGG R08182 Closed in the default model.

53. MAR00410, EC 3.1.2.2
   arachidonyl-CoA + H2O => arachidonate + CoA + H+  (cytosol)
   Genes: ACOT7 or ACOT2 or BAAT or ACOT4 or ACOT1 or ACOT6
   KEGG R08183 Closed in the default model.

54. MAR00414, EC 3.1.2.2
   (7Z,10Z,13Z,16Z)-docosatetraenoyl-CoA + H2O => adrenic acid + CoA + H+  (cytosol)
   Genes: ACOT7 or ACOT2 or BAAT or ACOT4 or ACOT1 or ACOT6
   KEGG R08191 Closed in the default model.

55. MAR00418, EC 3.1.2.2
   (9Z,12Z,15Z,18Z)-tetracosatetraenoyl-CoA + H2O => (9Z,12Z,15Z,18Z)-TTA + CoA + H+  (cytosol)
   Genes: ACOT7 or ACOT2 or BAAT or ACOT4 or ACOT1 or ACOT6 Closed in the default model.

56. MAR00422, EC 3.1.2.2
   (6Z,9Z,12Z,15Z,18Z)-tetracosapentaenoyl-CoA + H2O => (6Z,9Z,12Z,15Z,18Z)-TPA + CoA + H+  (cytosol)
   Genes: ACOT7 or ACOT2 or BAAT or ACOT4 or ACOT1 or ACOT6 Closed in the default model.

57. MAR00426, EC 3.1.2.2
   (4Z,7Z,10Z,13Z,16Z)-docosapentaenoyl-CoA + H2O => (4Z,7Z,10Z,13Z,16Z)-DPA + CoA + H+  (cytosol)
   Genes: ACOT7 or ACOT2 or BAAT or ACOT4 or ACOT1 or ACOT6 Closed in the default model.

58. MAR00430, EC 3.1.2.2
   (11Z,14Z)-eicosadienoyl-CoA + H2O => (11Z,14Z)-eicosadienoic acid + CoA + H+  (cytosol)
   Genes: ACOT7 or ACOT2 or BAAT or ACOT4 or ACOT1 or ACOT6
   KEGG R08190 Closed in the default model.

59. MAR00434, EC 3.1.2.2
   (13Z,16Z)-docosadienoyl-CoA + H2O => (13Z,16Z)-docosadienoic acid + CoA + H+  (cytosol)
   Genes: ACOT7 or ACOT2 or BAAT or ACOT4 or ACOT1 or ACOT6
   KEGG R08273 Closed in the default model.

60. MAR00438, EC 3.1.2.2
   10,13,16-docosatrienoyl-CoA + H2O => 10,13,16-docosatriynoic acid + CoA + H+  (cytosol)
   Genes: ACOT7 or ACOT2 or BAAT or ACOT4 or ACOT1 or ACOT6 Closed in the default model.

61. MAR03475, EC 3.1.2.27
   acetyl-CoA + H2O => acetate + CoA + H+  (peroxisome)
   Genes: ACOT8
   Evidence: PMID 10092594, 16756494
   Rhea 20290, 20289; KEGG R00227; MetaNetX MNXR95363 Closed in the default model.

62. MAR03477
   formyl-CoA + H2O => CoA + formate + H+  (cytosol)
   Evidence: PMID 9166898
   Rhea 19742, 19741; KEGG R00521; MetaNetX MNXR99473

Genes: ACOT7, ACOT2, ACOT9, BAAT, ACOT4, ACOT1, ACOT6, ACOT8